Organism: Proteus mirabilis HI4320
Category: Metabolite Pathway / Metabolic
Propagated by homology from SMP0000846

Description
In E. coli, L-fucose and L-rhamnose are metabolized through parallel pathways. The pathways converge after their corresponding aldolase reactions yielding the same products: lactaldehye. Proton symporter can facilitate the import of alpha-L-rhamnopyranose, methylpentose and beta-L-rhamnopyranose into cell for further metabolism, which allow E.coli to grow with carbon and energy. For alpha-L-rhamnopyranose, it is isomerized by a l-rhamnose mutarotase resulting in a beta-L-rhamnopyranose which is then isomerized into a keto-L-rhamnulose by a l-rhamnose isomerase. The keto-L-rhamnulose spontaneously changes into a L-rhamnulofuranose which is phosphorylated by a rhamnulokinase resulting in a L-rhamnulose 1-phosphate. This compound reacts with a rhamnulose-1-phosphate aldolase resulting in a dihydroxyacetone phosphate and a lactaldehyde. For beta-L-rhamnopyranose, it is isomerized by a L-fucose mutarotase resulting in a alpha-L-fucopyranose. This compound is then isomerized by an L-fucose isomerase resulting in a L-fuculose which in turn gets phosphorylated into an L-fuculose 1-phosphate through an L-fuculokinase. The compound L-fuculose 1-phosphate reacts with an L-fuculose phosphate aldolase through a dihydroxyacetone phosphate and a lactaldehyde. Two pathways can both be used for degrading L-lactaldehyde, which the aerobic pathway facilitates the conversion from L-lactic acid to pyruvic acid via L-lactate dehydrogenase, and the anaerobic pathway facilitates conversion from lactaldehyde to propane-1,2-diol via lactaldehyde reductase. Under aerobic conditions, L-lactaldehyde is oxidized in two steps to pyruvate, thereby channeling all the carbons from fucose or rhamnose into central metabolic pathways. Under anaerobic conditions, L-lactaldehyde is reduced to L-1,2-propanediol, which is secreted into the environment.

Pathway: Fucose and Rhamnose Degradation (SMP0403851)